De Novo Triacylglycerol Biosynthesis TG(18:3(6Z,9Z,12Z)/22:0/22:0) (SMP0067026, PW068036)

Organism: Mus musculus
Category: Metabolic

Reactions
1. NADH + Dihydroxyacetone phosphate + Hydrogen Ion => NAD + Glycerol 3-phosphate; catalyst: Glycerol-3-phosphate dehydrogenase [NAD(+)], cytoplasmic (Gpd1)
2. gamma-Linolenoyl-CoA + Glycerol 3-phosphate => Coenzyme A + LPA(18:3(6Z,9Z,12Z)/0:0); catalyst: Glycerol-3-phosphate acyltransferase 1, mitochondrial (Gpam)
3. Transport: LPA(18:3(6Z,9Z,12Z)/0:0) [Mitochondrial Outer Membrane] => LPA(18:3(6Z,9Z,12Z)/0:0) [Endoplasmic Reticulum Membrane]
4. LPA(18:3(6Z,9Z,12Z)/0:0) + Docosanoyl-CoA => Coenzyme A + PA(18:3(6Z,9Z,12Z)/22:0); catalyst: 1-acyl-sn-glycerol-3-phosphate acyltransferase beta (Agpat2)
5. Water + PA(18:3(6Z,9Z,12Z)/22:0) => DG(18:3(6Z,9Z,12Z)/22:0/0:0) + Phosphate; catalyst: Phosphatidate phosphatase LPIN1 (Lpin1)
6. DG(18:3(6Z,9Z,12Z)/22:0/0:0) + Docosanoyl-CoA => Coenzyme A + TG(18:3(6Z,9Z,12Z)/22:0/22:0); catalyst: Diacylglycerol O-acyltransferase 1 (Dgat1)

Linked pathways
Glycolysis via Dihydroxyacetone phosphate

Proteins
Diacylglycerol O-acyltransferase 1 (Dgat1, Q9Z2A7); Glycerol-3-phosphate acyltransferase 1, mitochondrial (Gpam, Q61586); Phosphatidate phosphatase LPIN1 (Lpin1, Q91ZP3); 1-acyl-sn-glycerol-3-phosphate acyltransferase beta (Agpat2, Q8K3K7); Glycerol-3-phosphate dehydrogenase [NAD(+)], cytoplasmic (Gpd1, P13707)

Metabolites
Coenzyme A; DG(18:3(6Z,9Z,12Z)/22:0/0:0); Dihydroxyacetone phosphate; Docosanoyl-CoA; Glycerol 3-phosphate; Hydrogen Ion; LPA(18:3(6Z,9Z,12Z)/0:0); NAD; NADH; PA(18:3(6Z,9Z,12Z)/22:0); Phosphate; TG(18:3(6Z,9Z,12Z)/22:0/22:0); Water; gamma-Linolenoyl-CoA

Summary
A triglyceride (TG, triacylglycerol, TAG, or triacylglyceride) is an ester derived from glycerol and three fatty acids. Triglycerides are the main constituents of body fat in humans and other animals, as well as vegetable fat. They are also present in the blood to enable the bidirectional transference of adipose fat and blood glucose from the liver, and are a major component of human skin oils (Wikipedia). De novo biosynthesis of triglycerides is also known as the phosphatidic acid pathway, and it is mainly associated with the liver and adipose tissue. All membrane-localized enzymes are coloured dark green in the image. First, dihydroxyacetone phosphate (or glycerone phosphate) from glycolysis is used by the cytosolic enzyme glycerol-3-phosphate dehydrogenase [NAD(+)] to synthesize sn-glycerol 3-phosphate. Second, the mitochondrial outer membrane enzyme glycerol-3-phosphate acyltransferase esterifies an acyl-group to the sn-1 position of sn-glycerol 3-phosphate to form 1-acyl-sn-glycerol 3-phosphate (lysophosphatidic acid or LPA). The next three steps are localized to the endoplasmic reticulum membrane. The enzyme 1-acyl-sn-glycerol-3-phosphate acyltransferase converts LPA into phosphatidic acid (1,2-diacyl-sn-glycerol 3-phosphate) by esterifying an acyl-group to the sn-2 position of the glycerol backbone. Next, magnesium-dependent phosphatidate phosphatase catalyzes the conversion of phosphatidic acid into diacylglycerol. Last, the enzyme diacylglycerol O-acyltransferase synthesizes triacylglycerol from diacylglycerol and a fatty acyl-CoA.